Nucleotide metabolism - Leptolyngbya sp. IPPAS B-1204
KEGG pathway lepi01232
Organism: Leptolyngbya sp. IPPAS B-1204 (Prokaryotes > Bacteria > Cyanobacteriota > Leptolyngbya)
Projected from a reference pathway through KEGG orthologs, so not all of it need apply to this organism.
Only part of this genome's gene assignments is listed here.
Class: Pathway map

[Deoxyribonucleotide biosynthesis, ADP/GDP/CDP/UDP => dATP/dGTP/dCTP/dUTP (module M00053, partly present)]
(1) ADP => dADP. Reaction R02017.
(2) dADP <=> dATP. ATP + dADP <=> ADP + dATP (R01137, EC 2.7.4.6). Catalysed by nucleoside-diphosphate kinase: ndk (EDM05_042965).
(3) New starting compound: GDP => dGDP. Reaction R02019.
(4) dGDP <=> dGTP. ATP + dGDP <=> ADP + dGTP (R01857, EC 2.7.4.6). Catalysed by nucleoside-diphosphate kinase: ndk.
(5) New starting compound: CDP => dCDP. Reaction R02024.
(6) dCDP <=> dCTP. ATP + dCDP <=> ADP + dCTP (R02326, EC 2.7.4.6). Catalysed by nucleoside-diphosphate kinase: ndk.
(7) New starting compound: UDP <=> dUDP. Reaction R02018.
(8) dUDP <=> dUTP. ATP + dUDP <=> ADP + dUTP (R02331, EC 2.7.4.6). Catalysed by nucleoside-diphosphate kinase: ndk.

[Adenine ribonucleotide degradation, AMP => Urate (module M00958, partly present)]
(1) AMP => IMP. Reaction R00181.
(2) IMP => Inosine. IMP + H2O <=> Inosine + Orthophosphate (R01126, EC 3.1.3.5). Catalysed by 5'/3'-nucleotidase: surE (EDM05_018465), surE (EDM05_053935).
(3) From the substrate of step 1: AMP => Adenosine. AMP + H2O <=> Adenosine + Orthophosphate (R00183, EC 3.1.3.5). Catalysed by 5'/3'-nucleotidase: surE.
(4) Adenosine => Inosine. Adenosine + H2O <=> Inosine + Ammonia (R01560, EC 3.5.4.4). Catalysed by purine-nucleoside/S-methyl-5'-thioadenosine phosphorylase / adenosine deaminase: pgeF (EDM05_59195).
(5) Inosine <=> Hypoxanthine. Inosine + Orthophosphate <=> Hypoxanthine + alpha-D-Ribose 1-phosphate (R01863, EC 2.4.2.1). Catalysed by purine-nucleoside/S-methyl-5'-thioadenosine phosphorylase / adenosine deaminase: pgeF.
(6) Hypoxanthine => Xanthine. Reaction R01768 or R01769.
(7) Xanthine => Urate. Reaction R02103 or R02107.

[Guanine ribonucleotide biosynthesis, IMP => GDP,GTP (module M00050, partly present)]
(1) IMP => Xanthosine 5'-phosphate. Reaction R01130.
(2) Xanthosine 5'-phosphate => GMP. ATP + Xanthosine 5'-phosphate + Ammonia <=> AMP + Diphosphate + GMP (R01230, EC 6.3.5.2). Catalysed by GMP synthase (glutamine-hydrolysing): guaA (EDM05_049400). Alternatively: ATP + Xanthosine 5'-phosphate + L-Glutamine + H2O <=> AMP + Diphosphate + GMP + L-Glutamate (R01231, EC 6.3.5.2). Catalysed by GMP synthase (glutamine-hydrolysing): guaA.
(3) GMP <=> GDP. Reaction R00332.
(4) GDP <=> GTP. ATP + GDP <=> ADP + GTP (R00330, EC 2.7.4.6). Catalysed by nucleoside-diphosphate kinase: ndk.

[Pyrimidine ribonucleotide biosynthesis, UMP => UDP/UTP,CDP/CTP (module M00052, partly present)]
(1) UMP <=> UDP. ATP + UMP <=> ADP + UDP (R00158, EC 2.7.4.22). Catalysed by uridylate kinase: pyrH (EDM05_022440).
(2) UDP <=> UTP. ATP + UDP <=> ADP + UTP (R00156, EC 2.7.4.6). Catalysed by nucleoside-diphosphate kinase: ndk.
(3) UTP => CTP. Reaction R00571 or R00573.
(4) CTP <=> CDP. ATP + CDP <=> ADP + CTP (R00570, EC 2.7.4.6). Catalysed by nucleoside-diphosphate kinase: ndk.

[Adenine ribonucleotide biosynthesis, IMP => ADP,ATP (module M00049, partly present)]
(1) IMP => N6-(1,2-Dicarboxyethyl)-AMP. Reaction R01135.
(2) N6-(1,2-Dicarboxyethyl)-AMP => AMP. N6-(1,2-Dicarboxyethyl)-AMP <=> Fumarate + AMP (R01083, EC 4.3.2.2). Catalysed by adenylosuccinate lyase: purB (EDM05_63325).
(3) AMP <=> ADP. Reaction R00127 or R00333.
(4) ADP <=> ATP. ATP + NDP <=> ADP + Nucleoside triphosphate (R00331, EC 2.7.4.6). Catalysed by nucleoside-diphosphate kinase: ndk.

[Guanine ribonucleotide degradation, GMP => Urate (module M00959, partly present)]
(1) GMP => Guanosine. GMP + H2O <=> Guanosine + Orthophosphate (R01227, EC 3.1.3.5). Catalysed by 5'/3'-nucleotidase: surE.
(2) Guanosine <=> Guanine. Guanosine + Orthophosphate <=> Guanine + alpha-D-Ribose 1-phosphate (R02147, EC 2.4.2.1). Catalysed by purine-nucleoside/S-methyl-5'-thioadenosine phosphorylase / adenosine deaminase: pgeF.
(3) Guanine => Xanthine. Reaction R01676.
(4) Xanthine => Urate. Reaction R02103 or R02107.

[Further reactions]
- dTMP => dTDP. ATP + dTMP <=> ADP + dTDP (R02094, EC 2.7.4.9). Catalysed by dTMP kinase: tmk (EDM05_047120).
- dTDP <=> dTTP. ATP + dTDP <=> ADP + dTTP (R02093, EC 2.7.4.6). Catalysed by nucleoside-diphosphate kinase: ndk.
- Adenine <=> AMP. AMP + Diphosphate <=> Adenine + 5-Phospho-alpha-D-ribose 1-diphosphate (R00190, EC 2.4.2.7). Catalysed by adenine phosphoribosyltransferase: EDM05_000995.
- dGMP => Deoxyguanosine. dGMP + H2O <=> Deoxyguanosine + Orthophosphate (R01968, EC 3.1.3.5). Catalysed by 5'/3'-nucleotidase: surE.
- Uracil => UMP. UMP + Diphosphate <=> Uracil + 5-Phospho-alpha-D-ribose 1-diphosphate (R00966, EC 2.4.2.9). Catalysed by uracil phosphoribosyltransferase: upp (EDM05_026015), upp (EDM05_047195); pyrimidine operon attenuation protein / uracil phosphoribosyltransferase: pyrR (EDM05_027085).
- UMP => Uridine. UMP + H2O <=> Uridine + Orthophosphate (R00963, EC 3.1.3.5). Catalysed by 5'/3'-nucleotidase: surE.
- CMP => Cytidine. CMP + H2O <=> Cytidine + Orthophosphate (R00511, EC 3.1.3.5). Catalysed by 5'/3'-nucleotidase: surE.
- dUMP => dUDP. ATP + dUMP <=> ADP + dUDP (R02098, EC 2.7.4.9). Catalysed by dTMP kinase: tmk.
- dUMP => Deoxyuridine. dUMP + H2O <=> Deoxyuridine + Orthophosphate (R02102, EC 3.1.3.5). Catalysed by 5'/3'-nucleotidase: surE.
- dCMP => Deoxycytidine. dCMP + H2O <=> Deoxycytidine + Orthophosphate (R01664, EC 3.1.3.5). Catalysed by 5'/3'-nucleotidase: surE.
- dTMP => Thymidine. dTMP + H2O <=> Thymidine + Orthophosphate (R01569, EC 3.1.3.5). Catalysed by 5'/3'-nucleotidase: surE.
- Adenosine <=> Adenine. Adenosine + Orthophosphate <=> Adenine + alpha-D-Ribose 1-phosphate (R01561, EC 2.4.2.1). Catalysed by purine-nucleoside/S-methyl-5'-thioadenosine phosphorylase / adenosine deaminase: pgeF.
- Xanthosine 5'-phosphate => Xanthosine. Xanthosine 5'-phosphate + H2O <=> Xanthosine + Orthophosphate (R02719, EC 3.1.3.5). Catalysed by 5'/3'-nucleotidase: surE.
- dIDP <=> dITP. ATP + dIDP <=> ADP + dITP (R03530, EC 2.7.4.6). Catalysed by nucleoside-diphosphate kinase: ndk.
- 2'-Deoxyinosine 5'-phosphate => Deoxyinosine. 2'-Deoxyinosine 5'-phosphate + H2O <=> Deoxyinosine + Orthophosphate (R12958, EC 3.1.3.5). Catalysed by 5'/3'-nucleotidase: surE.
- IDP <=> ITP. ATP + IDP <=> ADP + ITP (R00722, EC 2.7.4.6). Catalysed by nucleoside-diphosphate kinase: ndk.
- dAMP => Deoxyadenosine. dAMP + H2O <=> Deoxyadenosine + Orthophosphate (R02088, EC 3.1.3.5). Catalysed by 5'/3'-nucleotidase: surE.
